Pathway: Pentose phosphate pathway - Anaplasma phagocytophilum Dog2
KEGG pathway apd00030
Organism: Anaplasma phagocytophilum Dog2 (Prokaryotes > Bacteria > Alphaproteobacteria > Anaplasma)
The steps and any description are KEGG's general ones. This genome's genes are matched to them by orthology.
Class: Metabolism > Carbohydrate metabolism

[Pentose phosphate pathway, non-oxidative phase, fructose-6P => ribose-5P (module M00007, complete in this genome)]
1. D-Fructose 6-phosphate + D-Glyceraldehyde 3-phosphate <=> D-Erythrose 4-phosphate + D-Xylulose 5-phosphate (R01067, EC 2.2.1.1). Catalysed by transketolase: YYY_01290, YYY_01635.
2. D-Erythrose 4-phosphate + D-Fructose 6-phosphate <=> Sedoheptulose 7-phosphate + D-Glyceraldehyde 3-phosphate. Sedoheptulose 7-phosphate + D-Glyceraldehyde 3-phosphate <=> D-Erythrose 4-phosphate + D-Fructose 6-phosphate (R08575, EC 2.2.1.2). Catalysed by transaldolase: YYY_02430.
3. Sedoheptulose 7-phosphate + D-Glyceraldehyde 3-phosphate <=> D-Ribose 5-phosphate + D-Xylulose 5-phosphate (R01641, EC 2.2.1.1). Catalysed by transketolase: YYY_01290, YYY_01635.
4. D-Xylulose 5-phosphate <=> D-Ribulose 5-phosphate. D-Ribulose 5-phosphate <=> D-Xylulose 5-phosphate (R01529, EC 5.1.3.1). Catalysed by ribulose-phosphate 3-epimerase: YYY_00010.
5. D-Ribulose 5-phosphate <=> D-Ribose 5-phosphate. D-Ribose 5-phosphate <=> D-Ribulose 5-phosphate (R01056, EC 5.3.1.6). Catalysed by ribose 5-phosphate isomerase B: YYY_03060.

[Further reactions]
D-Fructose 1,6-bisphosphate <=> D-Glyceraldehyde 3-phosphate. D-Fructose 1,6-bisphosphate <=> Glycerone phosphate + D-Glyceraldehyde 3-phosphate (R01068, EC 4.1.2.13). Catalysed by fructose-bisphosphate aldolase, class I: YYY_05890.
D-Ribose 5-phosphate <=> 5-Phospho-alpha-D-ribose 1-diphosphate. ATP + D-Ribose 5-phosphate <=> AMP + 5-Phospho-alpha-D-ribose 1-diphosphate (R01049, EC 2.7.6.1). Catalysed by ribose-phosphate pyrophosphokinase: YYY_05170.
D-Fructose 1,6-bisphosphate => D-Fructose 6-phosphate. D-Fructose 1,6-bisphosphate + H2O <=> D-Fructose 6-phosphate + Orthophosphate (R00762, EC 3.1.3.11). Catalysed by fructose-1,6-bisphosphatase II: glpX (YYY_01075).

[Modules complete in this genome]
PRPP biosynthesis, ribose-5P => PRPP (M00005)
Pentose phosphate pathway, non-oxidative phase, fructose-6P => ribose-5P (M00007)
